SRR9222313.asm1 (Gibbons-Lab/2021_microbiome_course_data): Transport, Outer Membrane Porin
Organism: an organism or community that the file does not name
63 reactions and 1 gene.
The model file names no subsystems; reactions are grouped by the subsystem or pathway that their identifiers have in BiGG, VMH, KEGG or MetaCyc, so a group may be only a fragment of its pathway.

reaction | equation | compartment | EC | gene rule | PMID
23cAMP transport via diffusion (extracellular to periplasm) | 2',3'-Cyclic AMP [extracellular space] <-> 2',3'-Cyclic AMP [periplasm] | several | - | - | -
23cCMP transport via diffusion (extracellular to periplasm) | 2',3'-Cyclic CMP [extracellular space] <-> 2',3'-Cyclic CMP [periplasm] | several | - | - | -
23cGMP transport via diffusion (extracellular to periplasm) | 2',3'-Cyclic GMP [extracellular space] <-> 2',3'-Cyclic GMP [periplasm] | several | - | - | -
23cUMP transport via diffusion (extracellular to periplasm) | 2',3'-Cyclic UMP [extracellular space] <-> 2',3'-Cyclic UMP [periplasm] | several | - | - | -
Meso-2,6-Diaminoheptanedioate transport via diffusion (extracellular to periplasm) | Meso-2,6-Diaminoheptanedioate [extracellular space] <-> Meso-2,6-Diaminoheptanedioate [periplasm] | several | - | - | -
N-Acetyl-D-glucosamine transport via diffusion (extracellular to periplasm) | N-Acetyl-D-glucosamine [extracellular space] <-> N-Acetyl-D-glucosamine [periplasm] | several | - | - | -
N-acetyl-D-mannosamine transport via diffusion (extracellular to periplasm) | N-Acetyl-D-mannosamine [extracellular space] <-> N-Acetyl-D-mannosamine [periplasm] | several | - | - | -
Adenine transport via diffusion (extracellular to periplasm) | Adenine [extracellular space] <-> Adenine [periplasm] | several | - | - | -
L-alanine transport via diffusion (extracellular to periplasm) | L-Alanine [extracellular space] <-> L-Alanine [periplasm] | several | - | - | -
GlcNAc-anhMurNAc transport via diffusion (extracellular to periplasm) | N-Acetyl-D-glucosamine(anhydrous)N-Acetylmuramic acid [extracellular space] <-> N-Acetyl-D-glucosamine(anhydrous)N-Acetylmuramic acid [periplasm] | several | - | - | -
Arbutin transport via diffusion (extracellular to periplasm) | Arbutin [extracellular space] -> Arbutin [periplasm] | several | - | - | -
L-arabinose transport via diffusion (extracellular to periplasm) | L-Arabinose [extracellular space] <-> L-Arabinose [periplasm] | several | - | - | -
L-arginine transport via diffusion (extracellular to periplasm) | L-Arginine [extracellular space] <-> L-Arginine [periplasm] | several | - | - | -
Beta-alanine transport via diffusion (extracellular to periplasm) | Beta-Alanine [extracellular space] <-> Beta-Alanine [periplasm] | several | - | - | -
Butyrate transport via diffusion (extracellular to periplasm) | Butyrate (n-C4:0) [extracellular space] <-> Butyrate (n-C4:0) [periplasm] | several | - | - | -
Calcium (Ca+2) transport via diffusion (extracellular to periplasm) | Calcium [extracellular space] <-> Calcium [periplasm] | several | 3.6.3.8 | - | -
Cadmium (Cd+2) transport via diffusion (extracellular to periplasm) | Cadmium [extracellular space] <-> Cadmium [periplasm] | several | - | - | -
Chitobiose transport via diffusion (extracellular to periplasm) | N,N'-diacetylchitobiose [extracellular space] <-> N,N'-diacetylchitobiose [periplasm] | several | - | - | -
Chloride (Cl-1) transport via diffusion (extracellular to periplasm) | Chloride [extracellular space] <-> Chloride [periplasm] | several | - | - | -
CO2 transport via diffusion (extracellular to periplasm) | CO2 [extracellular space] <-> CO2 [periplasm] | several | - | none (spontaneous) | -
Cobalt (Co+2) transport via diffusion (extracellular to periplasm) | Co2+ [extracellular space] <-> Co2+ [periplasm] | several | - | - | -
Cytidine transport via diffusion (extracellular to periplasm) | Cytidine [extracellular space] <-> Cytidine [periplasm] | several | - | - | -
D-serine transport via diffusion (extracellular to periplasm) | D-Serine [extracellular space] <-> D-Serine [periplasm] | several | - | - | -
Formamide transport via diffusion extracellular to periplasm | Formamide [extracellular space] <-> Formamide [periplasm] | several | - | - | -
D-glucosamine transport via diffusion (extracellular to periplasm) | D-Glucosamine [extracellular space] <-> D-Glucosamine [periplasm] | several | - | - | -
L-glutamine transport via diffusion (extracellular to periplasm) | L-Glutamine [extracellular space] <-> L-Glutamine [periplasm] | several | - | - | -
Glycine betaine transport via diffusion (extracellular to periplasm) | Glycine betaine [extracellular space] <-> Glycine betaine [periplasm] | several | - | - | -
Guanosine transport via diffusion (extracellular to periplasm) | Guanosine [extracellular space] <-> Guanosine [periplasm] | several | - | - | -
H2O transport via diffusion (extracellular to periplasm) | H2O [extracellular space] <-> H2O [periplasm] | several | - | none (spontaneous) | -
L-histidine transport via diffusion (extracellular to periplasm) | L-Histidine [extracellular space] <-> L-Histidine [periplasm] | several | - | - | -
L-homoserine transport via diffusion (extracellular to periplasm) | L-Homoserine [extracellular space] <-> L-Homoserine [periplasm] | several | - | - | -
L-isoleucine transport via diffusion (extracellular to periplasm) | L-Isoleucine [extracellular space] <-> L-Isoleucine [periplasm] | several | - | - | -
D-Malate transport via diffusion (extracellular to periplasm) | D-Malate [extracellular space] <-> D-Malate [periplasm] | several | - | - | -
Malate transport via diffusion (extracellular to periplasm) | L-Malate [extracellular space] <-> L-Malate [periplasm] | several | - | - | -
D-mannose transport via diffusion (extracellular to periplasm) | D-Mannose [extracellular space] <-> D-Mannose [periplasm] | several | - | - | -
Methanol transport via diffusion (extracellular to periplasm) | Methanol [extracellular space] <-> Methanol [periplasm] | several | - | none (spontaneous) | -
Magnesium (Mg+2) transport via diffusion (extracellular to periplasm) | Magnesium [extracellular space] <-> Magnesium [periplasm] | several | - | - | -
S-methyl-L-methionine transport via diffusion (extracellular to periplasm) | S-Methyl-L-methionine [extracellular space] <-> S-Methyl-L-methionine [periplasm] | several | - | - | -
Manganese (Mn+2) transport via diffusion (extracellular to periplasm) | Manganese [extracellular space] <-> Manganese [periplasm] | several | - | - | -
Ammonia transport via diffusion (extracellular to periplasm) | Ammonium [extracellular space] <-> Ammonium [periplasm] | several | - | none (spontaneous) | -
Oxygen transport via diffusion (extracellular to periplasm) | O2 [extracellular space] <-> O2 [periplasm] | several | - | none (spontaneous) | -
Ornithine transport via diffusion (extracellular to periplasm) | Ornithine [extracellular space] <-> Ornithine [periplasm] | several | - | - | -
Phenethylacetaldehyde transport via diffusion (extracellular to periplasm) | Phenylacetaldehyde [extracellular space] <-> Phenylacetaldehyde [periplasm] | several | - | - | -
Phenethylamine transport via diffusion (extracellular to periplasm) | Phenethylamine [extracellular space] <-> Phenethylamine [periplasm] | several | - | - | -
L-phenylalanine transport via diffusion (extracellular to periplasm) | L-Phenylalanine [extracellular space] <-> L-Phenylalanine [periplasm] | several | - | - | -
Putrescine transport via diffusion (extracellular to periplasm) | Putrescine [extracellular space] <-> Putrescine [periplasm] | several | - | - | -
Raffinose transport transport via diffusion extracellular to periplasm | Raffinose [extracellular space] <-> Raffinose [periplasm] | several | - | - | -
Ribose transport via diffusion (extracellular to periplasm) | D-Ribose [extracellular space] <-> D-Ribose [periplasm] | several | - | - | -
L-serine transport via diffusion (extracellular to periplasm) | L-Serine [extracellular space] <-> L-Serine [periplasm] | several | - | - | -
Sulfite transport via diffusion (extracellular to periplasm) | Sulfite [extracellular space] <-> Sulfite [periplasm] | several | - | - | -
Sulfate transport via diffusion (extracellular to periplasm) | Sulfate [extracellular space] <-> Sulfate [periplasm] | several | - | k141_13_6 | -
Succinate transport via diffusion (extracellular to periplasm) | Succinate [extracellular space] <-> Succinate [periplasm] | several | - | - | -
Sucrose transport transport via diffusion (extracellular to periplasm) | Sucrose [extracellular space] <-> Sucrose [periplasm] | several | - | - | -
D Tagatose transport via diffusion extracellular to periplasm | D-Tagatose [extracellular space] <-> D-Tagatose [periplasm] | several | - | - | -
Tetrathionate transport via diffusion extracellular to periplasm | Tetrathionate [extracellular space] <-> Tetrathionate [periplasm] | several | - | - | -
L-threonine transport via diffusion (extracellular to periplasm) | L-Threonine [extracellular space] <-> L-Threonine [periplasm] | several | - | - | -
L-tryptophan transport via diffusion (extracellular to periplasm) | L-Tryptophan [extracellular space] <-> L-Tryptophan [periplasm] | several | - | - | -
L-tyrosine transport via diffusion (extracellular to periplasm) | L-Tyrosine [extracellular space] <-> L-Tyrosine [periplasm] | several | - | - | -
UDPgalactose transport via diffusion (extracellular to periplasm) | UDPgalactose [extracellular space] <-> UDPgalactose [periplasm] | several | - | - | -
Uric acid transport | Urate [extracellular space] <-> Urate [periplasm] | several | - | - | -
Uracil transport via diffusion (extracellular to periplasm) | Uracil [extracellular space] <-> Uracil [periplasm] | several | - | - | -
Urea transport via diffusion (extracellular to periplasm) | Urea [extracellular space] <-> Urea [periplasm] | several | - | - | -
L-valine transport via diffusion (extracellular to periplasm) | L-Valine [extracellular space] <-> L-Valine [periplasm] | several | - | - | -